Alanine, aspartate and glutamate metabolism in Saccharomyces cerevisiae S288C
Subsystem of The Consensus Genome-Scale Metabolic Model of Yeast (hongzhonglu/digital_cell_course), a genome-scale metabolic model of Saccharomyces cerevisiae S288C. It holds 13 reactions and 14 genes.

1. aspartate transaminase (r_0218), EC 2.6.1.1
   2-oxoglutarate + L-aspartate ⇌ L-glutamate + oxaloacetate  (peroxisome)
   Genes: AAT2 [YLR027C]
   Evidence: PMID 9288922

2. 4-aminobutyrate transaminase (r_0068), EC 2.6.1.19
   2-oxoglutarate + gamma-aminobutyrate → L-glutamate + succinic semialdehyde  (cytoplasm)
   Genes: UGA1 [YGR019W]
   Evidence: PMID 10590462

3. aspartate transaminase (r_0216), EC 2.6.1.1
   2-oxoglutarate + L-aspartate ⇌ L-glutamate + oxaloacetate  (cytoplasm)
   Genes: AAT2 [YLR027C]
   Evidence: PMID 1859361

4. glutamate decarboxylase (r_0469), EC 4.1.1.15
   H+ + L-glutamate → CO2 + gamma-aminobutyrate  (cytoplasm)
   Genes: GAD1 [YMR250W]
   Evidence: PMID 11031268

5. glutamate dehydrogenase (NAD) (r_0470), EC 1.4.1.2
   H2O + L-glutamate + NAD → 2-oxoglutarate + ammonium + H+ + NADH  (cytoplasm)
   Genes: GDH2 [YDL215C]
   Evidence: PMID 14554197

6. glutamate dehydrogenase (NADP) (r_0471), EC 1.4.1.4
   2-oxoglutarate + ammonium + H+ + NADPH → H2O + L-glutamate + NADP(+)  (cytoplasm)
   Genes: GDH3 [YAL062W] or GDH1 [YOR375C]

7. glutamine synthetase (r_0476), EC 6.3.1.2
   ammonium + ATP + L-glutamate → ADP + H+ + L-glutamine + phosphate  (cytoplasm)
   Genes: GLN1 [YPR035W]
   Evidence: PMID 9611819

8. asparagine synthase (glutamine-hydrolysing) (r_0211), EC 6.3.5.4
   ATP + H2O + L-aspartate + L-glutamine → AMP + diphosphate + H+ + L-asparagine + L-glutamate  (cytoplasm)
   Genes: ASN2 [YGR124W] or ASN1 [YPR145W]
   Evidence: PMID 9881155

9. L-asparaginase (r_0679), EC 3.5.1.1
   H2O + L-asparagine → ammonium + L-aspartate  (cytoplasm)
   Genes: ASP1 [YDR321W]
   Evidence: PMID 8026756

10. glutamate synthase (NADH2) (r_0472), EC 1.4.1.14
   2-oxoglutarate + H+ + L-glutamine + NADH → 2 L-glutamate + NAD  (cytoplasm)
   Genes: GLT1 [YDL171C]
   Evidence: PMID 9657994

11. succinate-semialdehyde dehydrogenase (NADP) (r_1023), EC 1.2.1.16
   H2O + NADP(+) + succinic semialdehyde → 2 H+ + NADPH + succinate  (cytoplasm)
   Genes: UGA2 [YBR006W]
   Evidence: PMID 11031268

12. aspartate transaminase (r_0217), EC 2.6.1.1
   L-glutamate + oxaloacetate → 2-oxoglutarate + L-aspartate  (mitochondrion)
   Genes: AAT1 [YKL106W]
   Evidence: PMID 1482685

13. L-alanine transaminase (r_0674), EC 2.6.1.2
   2-oxoglutarate + L-alanine ⇌ L-glutamate + pyruvate  (mitochondrion)
   Genes: ALT1 [YLR089C]